DNA replication - Arthrobacter sp. 7749
KEGG pathway artq03030
Organism: Arthrobacter sp. 7749 (Prokaryotes > Bacteria > Actinomycetota > Arthrobacter)
Genes are placed on KEGG's reference pathway by orthology. The organism may not use every step.
Class: Genetic Information Processing > Replication and repair

## Genes
  CGQ24_12345: exonuclease [K02342; EC 2.7.7.7]
  CGQ24_12820: DNA polymerase III subunit epsilon [K02342; EC 2.7.7.7]
  CGQ24_17500: DNA polymerase III subunit epsilon [K02342; EC 2.7.7.7]
  CGQ24_07855: DNA polymerase III subunit alpha [K02337; EC 2.7.7.7]
  CGQ24_17720: AAA family ATPase [K02343; EC 2.7.7.7]
  holB (CGQ24_16980): (GenBank) DNA polymerase III subunit delta' [K02341; EC 2.7.7.7]
  holA (CGQ24_09935): (GenBank) DNA polymerase III subunit delta [K02340; EC 2.7.7.7]
  CGQ24_00415: DNA polymerase III subunit beta [K02338; EC 2.7.7.7]
  CGQ24_00865: replicative DNA helicase [K02314; EC 5.6.2.3]
  CGQ24_14465: DNA primase [K02316; EC 2.7.7.101]
  CGQ24_00835: single-stranded DNA-binding protein [K03111]
  CGQ24_08935: single-stranded DNA-binding protein [K03111]
  CGQ24_04875: DUF4440 domain-containing protein [K03469; EC 3.1.26.4]
  CGQ24_11360: ribonuclease HII [K03470; EC 3.1.26.4]
  CGQ24_08745: DNA polymerase I [K02335; EC 2.7.7.7]
  CGQ24_14865: DNA ligase (NAD(+)) LigA [K01972; EC 6.5.1.2]
